SRR9205757.asm1 (Gibbons-Lab/2021_microbiome_course_data): Transport of unknown mechanism
Organism: an organism or community that the file does not name
6 reactions and 1 gene.
The model file names no subsystems; reactions are grouped by the subsystem or pathway that their identifiers have in BiGG, VMH, KEGG or MetaCyc, so a group may be only a fragment of its pathway.

1. Acetamide transport, extracellular (ADtr)
   Acetamide [extracellular space] => Acetamide [cytosol]

2. Release of biotin across the basolatral membrane (BTNTe)
   Biotin [cytosol] <=> Biotin [extracellular space]

3. DH23t
   2,3-Dihydroxybenzoate [cytosol] + H+ [cytosol] => 2,3-dihydroxybenzoate [extracellular space]

4. HAMt
   Hydroxylamine [extracellular space] => Hydroxylamine [cytosol]

5. IBTOLt
   Isobutanol [cytosol] => Isobutanol [extracellular space]

6. Inorganic phosphate exchange, diffusion (PIt)
   Phosphate [cytosol] => Phosphate [extracellular space]
   Genes: k141_191_46